B3R18 (sirno/niche_expansion_data): Other Amino Acid Metabolism
Organism: an organism or community that the file does not name
3 reactions and 3 genes.
The model file names no subsystems; reactions are grouped by the subsystem or pathway that their identifiers have in BiGG, VMH, KEGG or MetaCyc, so a group may be only a fragment of its pathway.

1. Choline dehydrogenase, EC 1.1.1.1
   Choline + NAD+ -> Betaine aldehyde + H+ + NADH  (cytosol)

2. D amino acid oxidase, EC 1.4.3.3
   D-Alanine + H2O + O2 -> Hydrogen peroxide + Ammonium + Pyruvate  (cytosol)
   Genes: SEED_fig_6666666_289155_peg_1509 or SEED_fig_6666666_289155_peg_1961

3. G glutamyltransferase, EC 2.3.2.2
   L-Alanine + Reduced glutathione -> Cys-Gly + 5 L Glutamyl L alanine  (cytosol)
   Genes: SEED_fig_6666666_289155_peg_1956